Thiamine metabolism in Acidithiobacillus ferrooxidans (strain ATCC 23270 / DSM 14882 / NCIB 8455)
Subsystem of Path2Models BMID000000141497, a genome-scale metabolic model of Acidithiobacillus ferrooxidans (strain ATCC 23270 / DSM 14882 / NCIB 8455). It holds 11 reactions and 15 genes.
The model assigns no subsystems; reactions are grouped by the KEGG pathway of their KEGG reaction, so a group may be only a fragment of its pathway. Arrows are two-way because the pipeline did not curate directions.

- 2-iminoacetate <=> glycine in the intracellular. glycine oxidase (EC 1.4.3.19), encoded by AFE_RS09055. KEGG R07463.
- L-cysteine zwitterion + [Enzyme]-cysteine <=> L-alanine zwitterion + [Enzyme]-S-sulfanylcysteine in the intracellular. L-cysteine:[ThiI] sulfurtransferase (EC 2.8.1.7), encoded by AFE_RS03180 or nifS or AFE_RS07185. KEGG R07460.
- 2-Methyl-4-amino-5-hydroxymethylpyrimidine diphosphate + ADP <=> ATP + 4-amino-2-methyl-5-phosphonatomethylpyrimidine(2-) in the intracellular. ATP:4-amino-2-methyl-5-phosphomethylpyrimidine phosphotransferase (EC 2.7.4.7), encoded by thiD or MetaCyc_GH3S_3300_MONOMER. KEGG R04509.
- H(+) + ADP + 4-amino-2-methyl-5-phosphonatomethylpyrimidine(2-) <=> ATP + 4-amino-5-hydroxymethyl-2-methylpyrimidine in the intracellular. ATP:4-amino-5-hydroxymethyl-2-methylpyrimidine 5-phosphotransferase (EC 2.7.1.49), encoded by thiD or MetaCyc_GH3S_3300_MONOMER. KEGG R03471.
- 4-amino-5-hydroxymethyl-2-methylpyrimidine <=> 5-amino-1-(5-phosphonato-D-ribosyl)imidazol-3-ium in the intracellular. R03472, encoded by thiC. KEGG R03472.
- H(+) + 2-Methyl-4-amino-5-hydroxymethylpyrimidine diphosphate + 4-methyl-5-(2-phosphonatooxyethyl)thiazole(2-) <=> diphosphate(3-) + thiamine(1+) monophosphate(2-) in the intracellular. 2-methyl-4-amino-5-hydroxymethylpyrimidine-diphosphate:4-methyl-5-(2-phosphoethyl)-thiazole 2-methyl-4-aminopyridine-5-methenyltransferase (EC 2.5.1.3), encoded by thiE or MetaCyc_GH3S_227_MONOMER or MetaCyc_GH3S_3299_MONOMER. KEGG R03223.
- ATP + thiamine(1+) monophosphate(2-) <=> ADP + Thiamine diphosphate in the intracellular. ATP:thiamin-phosphate phosphotransferase (EC 2.7.4.16), encoded by thiL or MetaCyc_GH3S_928_MONOMER. KEGG R00617.
- H2O + Thiamine diphosphate <=> H(+) + thiamine(1+) monophosphate(2-) + phosphate in the intracellular. Thiamin diphosphate phosphohydrolase (EC 3.6.1.15), encoded by thiL. KEGG R00615.
- H(+) + pyruvate + D-glyceraldehyde 3-phosphate <=> CO(2) + 1-deoxy-D-xylulose 5-phosphate(2-) in the intracellular. 1-Deoxy-D-xylulose-5-phosphate pyruvate-lyase (carboxylating) (EC 2.2.1.7), encoded by dxs or MetaCyc_GH3S_1970_MONOMER. KEGG R05636.
- 2-(2-carboxy-4-methylthiazol-5-yl)ethyl phosphate <=> (R,Z)- 2-(2-carboxy-4-methylthiazol-5(2H)-ylidene)ethyl phosphate in the intracellular. 2-(2-carboxy-4-methylthiazol-5-yl)ethyl phosphate isomerase (EC 5.3.99.10), no gene assigned. KEGG R09977.
- H(+) + ADP + 4-methyl-5-(2-phosphonatooxyethyl)thiazole(2-) <=> ATP + 5-(2-hydroxyethyl)-4-methylthiazole in the intracellular. ATP:4-methyl-5-(2-hydroxyethyl)-thiazole 2-phosphotransferase (EC 2.7.1.50), encoded by MetaCyc_GH3S_523_MONOMER. KEGG R04448.

Genes: thiL, MetaCyc_GH3S_928_MONOMER, AFE_RS09055, AFE_RS03180, nifS, AFE_RS07185, thiC, thiD, MetaCyc_GH3S_3300_MONOMER, thiE, MetaCyc_GH3S_227_MONOMER, MetaCyc_GH3S_3299_MONOMER, dxs, MetaCyc_GH3S_1970_MONOMER, MetaCyc_GH3S_523_MONOMER